# Degradation of aromatic compounds - Kribbella sp. CA-293567
KEGG pathway kri01220
Organism: Kribbella sp. CA-293567 (Prokaryotes > Bacteria > Actinomycetota > Kribbella)
Derived from the reference map by orthology, which does not show that the pathway is active here.
Only part of this genome's gene assignments is listed here.
Class: Pathway map

Microorganisms are known to be capable of degrading diverse chemical substances including man-made chemicals in the environment that are mostly aromatic compounds. This diagram illustrates combination patterns of reaction modules for biodegradation of aromatic compounds, consisting of three main types of ring dihydroxylation modules, followed by meta- or ortho-cleavage modules, together with an optional preprocessing module for converting methyl group to carboxyl group on the aromatic ring.

## Reactions
  2-Hydroxymuconate <=> gamma-Oxalocrotonate (R03966, EC 5.3.2.6). Catalysed by 4-oxalocrotonate tautomerase: OX958_31240.
  2-Hydroxy-5-methyl-cis,cis-muconate <=> 2-Oxo-5-methyl-cis-muconate (R05389, EC 5.3.2.6). Catalysed by 4-oxalocrotonate tautomerase: OX958_31240.
  2-Oxo-2,3-dihydrofuran-5-acetate => 3-Oxoadipate. 2-Oxo-2,3-dihydrofuran-5-acetate + H2O <=> 3-Oxoadipate (R02991, EC 3.1.1.24). Catalysed by 3-oxoadipate enol-lactonase: pcaD (OX958_25165).
  epsilon-Caprolactone => 6-Hydroxyhexanoic acid. epsilon-Caprolactone + H2O <=> 6-Hydroxyhexanoic acid (R03751, EC 3.1.1.17). Catalysed by gluconolactonase: OX958_29470.
